model_PCC7942_SER_SOLARIS (yazid-hoblos/SOLARIS): Photosynthesis/respiration
Organism: an organism or community that the file does not name
45 reactions and 120 genes.
The model file names no subsystems; reactions are grouped by the subsystem or pathway that their identifiers have in BiGG, VMH, KEGG or MetaCyc, so a group may be only a fragment of its pathway.

reaction | equation | compartment | EC | gene rule | PMID
MEHLER_1: Mehler reaction | 2 H+ + 2 NADPH + O2 -> 2 H2O + 2 NADP+ | cytosol | - | SYNPCC7942_RS09190 and SYNPCC7942_RS09195 | -
HCO3E_1_cx: Carbonic anhydrase | H+ + Bicarbonate <-> CO2 + H2O | carboxyzome | - | SYNPCC7942_RS07280 and SYNPCC7942_RS07405 | -
ATPSum: ATP synthase (thylakoid membrane) | 3 ADP [cytosol] + 13 H+ [thylakoid] + 3 Phosphate [cytosol] <-> 3 ATP [cytosol] + 3 H2O [cytosol] + 10 H+ [cytosol] | several | - | SYNPCC7942_RS01680 and SYNPCC7942_RS01685 and SYNPCC7942_RS01690 and SYNPCC7942_RS01695 and SYNPCC7942_RS01700 and SYNPCC7942_RS01705 and SYNPCC7942_RS01710 and SYNPCC7942_RS01715 and SYNPCC7942_RS11770 and SYNPCC7942_RS11775 | -
PSIum: Photosystem I | 0.99 Oxidized ferredoxin [cytosol] + 0.01 O2 [cytosol] + PSI reaction center P700, excited [thylakoid membrane] + Plastocyanin(Cu+) [thylakoid] -> 0.99 Reduced ferredoxin [cytosol] + 0.01 Superoxide anion [cytosol] + PSI reaction center P700 [thylakoid membrane] + Plastocyanin(Cu2+) [thylakoid] | several | - | SYNPCC7942_RS02075 and SYNPCC7942_RS02720 and SYNPCC7942_RS03350 and SYNPCC7942_RS04735 and SYNPCC7942_RS05140 and SYNPCC7942_RS06400 and SYNPCC7942_RS06405 and SYNPCC7942_RS06760 and SYNPCC7942_RS09705 and SYNPCC7942_RS10390 and SYNPCC7942_RS10395 and SYNPCC7942_RS11800 and SYNPCC7942_RS11900 and SYNPCC7942_RS11905 and SYNPCC7942_RS12755 | -
FNOR_1: Ferredoxin:NADPH oxidoreductase | 2 Reduced ferredoxin + H+ + NADP+ <-> 2 Oxidized ferredoxin + NADPH | cytosol | - | SYNPCC7942_RS05020 | -
TRDRf: Thioredoxin:ferredoxin reductase | 2 Reduced ferredoxin + 2 H+ + Oxidized thioredoxin -> 2 Oxidized ferredoxin + Reduced thioredoxin | cytosol | - | SYNPCC7942_RS05790 and SYNPCC7942_RS08825 | -
NDH_1_4_um_copy2: NAD(P)H dehydrogenase, carbon dioxide coupled (plastoquinone-8 & 4 protons)( Thylakoid) | CO2 [cytosol] + 2 Reduced ferredoxin [cytosol] + H2O [cytosol] + 4 H+ [cytosol] + Plastoquinone [thylakoid membrane] -> 2 Oxidized ferredoxin [cytosol] + 3 H+ [thylakoid] + Bicarbonate [cytosol] + Plastoquinol [thylakoid membrane] | several | - | SYNPCC7942_RS06865 and SYNPCC7942_RS07240 and SYNPCC7942_RS06045 and SYNPCC7942_RS06880 and SYNPCC7942_RS06875 and SYNPCC7942_RS08870 and SYNPCC7942_RS06870 and SYNPCC7942_RS06055 and SYNPCC7942_RS06050 and None and SYNPCC7942_RS11345 and SYNPCC7942_RS10050 and SYNPCC7942_RS12620 and SYNPCC7942_RS13830 and SYNPCC7942_RS09675 and SYNPCC7942_RS05670 and SYNPCC7942_RS03125 and SYNPCC7942_RS01575 and SYNPCC7942_RS01570 | - Closed in the default model.
SUCDum: Succinate dehydrogenase (plastoquinone utilizing, thylakoid membrane localized) | Plastoquinone [thylakoid membrane] + Succinate [cytosol] <-> Fumarate [cytosol] + Plastoquinol [thylakoid membrane] | several | - | SYNPCC7942_RS01600 and sdhA and SYNPCC7942_RS07835 | -
CYTBD4um: Cytochrome bd oxidase (plastoquinone utilizing, non-proton translocating) | 4 H+ [cytosol] + O2 [cytosol] + 2 Plastoquinol [thylakoid membrane] -> 2 H2O [cytosol] + 4 H+ [thylakoid] + 2 Plastoquinone [thylakoid membrane] | several | - | SYNPCC7942_RS08975 and SYNPCC7942_RS08980 | -
NDHPQRum: NADH:plastoquinone reductase (non-electrogenic) | H+ [cytosol] + NADH [cytosol] + Plastoquinone [thylakoid membrane] -> NAD+ [cytosol] + Plastoquinol [thylakoid membrane] | several | - | SYNPCC7942_RS01005 or SYNPCC7942_RS00515 | -
CBFCum: Cytb6f complex | 2 H+ [cytosol] + 2 Plastocyanin(Cu2+) [thylakoid] + Plastoquinol [thylakoid membrane] -> 4 H+ [thylakoid] + 2 Plastocyanin(Cu+) [thylakoid] + Plastoquinone [thylakoid membrane] | several | - | SYNPCC7942_RS00575 and petN and SYNPCC7942_RS01640 and SYNPCC7942_RS01645 and None and SYNPCC7942_RS02595 and SYNPCC7942_RS06310 and SYNPCC7942_RS06315 and SYNPCC7942_RS07560 and SYNPCC7942_RS11850 and SYNPCC7942_RS11855 and SYNPCC7942_RS12325 | -
CYOOum: Cytochrome aa3 oxidase (plastocyanin utilizing, H+/e-:  0.9) | 7.6 H+ [cytosol] + O2 [cytosol] + 4 Plastocyanin(Cu+) [thylakoid] -> 2 H2O [cytosol] + 3.6 H+ [thylakoid] + 4 Plastocyanin(Cu2+) [thylakoid] | several | - | SYNPCC7942_RS13255 and SYNPCC7942_RS13260 and SYNPCC7942_RS13265 | -
PSICRum: Photosystem I charge recombination | O2 [cytosol] + PSI reaction center P700, excited [thylakoid membrane] + Plastocyanin(Cu+) [thylakoid] -> Superoxide anion [cytosol] + PSI reaction center P700 [thylakoid membrane] + Plastocyanin(Cu2+) [thylakoid] | several | - | - | -
PSICSum: Photosystem I charge separation | Photosystem I excited chlorophyll A, Qy band (long wavelength) [cytosol] + PSI reaction center P700 [thylakoid membrane] -> Chlorophyll a [cytosol] + PSI reaction center P700, excited [thylakoid membrane] | several | - | SYNPCC7942_RS02075 and SYNPCC7942_RS02720 and SYNPCC7942_RS03350 and SYNPCC7942_RS04735 and SYNPCC7942_RS05140 and SYNPCC7942_RS06400 and SYNPCC7942_RS06405 and SYNPCC7942_RS06760 and SYNPCC7942_RS09705 and SYNPCC7942_RS10390 and SYNPCC7942_RS10395 and SYNPCC7942_RS11800 and SYNPCC7942_RS11900 and SYNPCC7942_RS11905 and SYNPCC7942_RS12755 | -
PHOA410um: Photon absorption (400nm-420nm) | 0.092 Beta-Carotene [cytosol] + 0.9 Chlorophyll a [cytosol] + Photon (400nm-420nm) [extracellular space] + 0.008 Zeaxanthin [cytosol] -> 0.092 Excited beta-carotene [cytosol] + 0.9 Excited chlorophyll A, Soret band (short wavelength) [cytosol] + 0.008 Zeaxanthin (excited) [cytosol] | several | - | - | -
ETBCARO: Energy transfer (Beta carotene to ChlA Qy) | Excited beta-carotene + 0.75 Chlorophyll a -> Beta-Carotene + 0.75 Photosystem I excited chlorophyll A, Qy band (long wavelength) + 0.25 Photon energy loss (heat/fluorescence) | cytosol | - | - | -
PHOA430um: Photon absorption (420nm-440nm) | 0.138 Beta-Carotene [cytosol] + 0.85 Chlorophyll a [cytosol] + Photon (420nm-440nm) [extracellular space] + 0.012 Zeaxanthin [cytosol] -> 0.138 Excited beta-carotene [cytosol] + 0.85 Excited chlorophyll A, Soret band (short wavelength) [cytosol] + 0.012 Zeaxanthin (excited) [cytosol] | several | - | - | -
ETCHLAS: Energy transfer (ChlA Soret to ChlA Qy) | Excited chlorophyll A, Soret band (short wavelength) -> 0.315 Photosystem I excited chlorophyll A, Qy band (long wavelength) + 0.035 Photosystem II excited chlorophyll A, Qy band (long wavelength) + 0.65 Chlorophyll a + 0.65 Photon energy loss (heat/fluorescence) | cytosol | - | - | -
STCHLPSIum: State transition energy transfer (PSII ChlA Qy to PSI ChlA Qy) | Photosystem II excited chlorophyll A, Qy band (long wavelength) -> 0.9 Photosystem I excited chlorophyll A, Qy band (long wavelength) + 0.1 Chlorophyll a + 0.1 Photon energy loss (heat/fluorescence) | cytosol | - | - | -
PHOA450um: Photon absorption (440nm-460nm) | 0.276 Beta-Carotene [cytosol] + 0.7 Chlorophyll a [cytosol] + Photon (417 to 472 nm, indigo/blue) [extracellular space] + 0.024 Zeaxanthin [cytosol] -> 0.276 Excited beta-carotene [cytosol] + 0.7 Excited chlorophyll A, Soret band (short wavelength) [cytosol] + 0.024 Zeaxanthin (excited) [cytosol] | several | - | - | -
DEXZEAX: Pigment de-excitation (xanthophylls) | Zeaxanthin (excited) -> Photon energy loss (heat/fluorescence) + Zeaxanthin | cytosol | - | - | -
PHOA470um: Photon absorption (460nm-480nm) | 0.92 Beta-Carotene [cytosol] + Photon (460nm-480nm) [extracellular space] + 0.08 Zeaxanthin [cytosol] -> 0.92 Excited beta-carotene [cytosol] + 0.08 Zeaxanthin (excited) [cytosol] | several | - | - | -
PHOA490um: Photon absorption (480-500nm) | 0.92 Beta-Carotene [cytosol] + Photon (451 to 526 nm, blue/green) [extracellular space] + 0.08 Zeaxanthin [cytosol] -> 0.92 Excited beta-carotene [cytosol] + 0.08 Zeaxanthin (excited) [cytosol] | several | - | - | -
PHOA510um: Photon absorption (500nm-520nm) | 0.92 Beta-Carotene [cytosol] + Photon (500nm-520nm) [extracellular space] + 0.08 Zeaxanthin [cytosol] -> 0.92 Excited beta-carotene [cytosol] + 0.08 Zeaxanthin (excited) [cytosol] | several | - | - | -
PHOA690um: Photon absorption (680-700nm) | Chlorophyll a [cytosol] + Photon (680nm-700nm) [extracellular space] -> 0.9 Photosystem I excited chlorophyll A, Qy band (long wavelength) [cytosol] + 0.1 Photosystem II excited chlorophyll A, Qy band (long wavelength) [cytosol] | several | - | - | -
PSIICSum: Photosystem II charge separation | Photosystem II excited chlorophyll A, Qy band (long wavelength) [cytosol] + PSII reaction center P680 [thylakoid membrane] -> Chlorophyll a [cytosol] + PSII reaction center P680, excited [thylakoid membrane] | several | - | (SYNPCC7942_RS01140 and SYNPCC7942_RS01145 and SYNPCC7942_RS01500 and SYNPCC7942_RS01750 and SYNPCC7942_RS02165 and SYNPCC7942_RS13675 and SYNPCC7942_RS03355 and SYNPCC7942_RS03360 and SYNPCC7942_RS03570 and SYNPCC7942_RS03575 and psbM and SYNPCC7942_RS04600 and SYNPCC7942_RS05330 and SYNPCC7942_RS13745 and SYNPCC7942_RS06020 and SYNPCC7942_RS06025 and SYNPCC7942_RS06030 and SYNPCC7942_RS08350 and SYNPCC7942_RS08550 and SYNPCC7942_RS08555 and SYNPCC7942_RS13795 and SYNPCC7942_RS09545 and SYNPCC7942_RS09955 and SYNPCC7942_RS10225 and psbZ and SYNPCC7942_RS12590 and None) or (SYNPCC7942_RS01140 and SYNPCC7942_RS01145 and SYNPCC7942_RS01500 and SYNPCC7942_RS01750 and SYNPCC7942_RS02165 and SYNPCC7942_RS13675 and SYNPCC7942_RS03355 and SYNPCC7942_RS03360 and SYNPCC7942_RS03570 and SYNPCC7942_RS03575 and psbM and SYNPCC7942_RS05330 and SYNPCC7942_RS13745 and SYNPCC7942_RS06020 and SYNPCC7942_RS06025 and SYNPCC7942_RS06030 and SYNPCC7942_RS07110 and SYNPCC7942_RS08350 and SYNPCC7942_RS08550 and SYNPCC7942_RS08555 and SYNPCC7942_RS13795 and SYNPCC7942_RS09545 and SYNPCC7942_RS09955 and SYNPCC7942_RS10225 and psbZ and SYNPCC7942_RS12590 and None) | -
ETAPCPSII: Energy transfer (Allophycocyanin to PSII ChlA Qy) | Excited allocyanobilin (phycobilisome core) + 0.95 Chlorophyll a -> Allocyanobilin (phycobilisome core) + 0.95 Photosystem II excited chlorophyll A, Qy band (long wavelength) + 0.05 Photon energy loss (heat/fluorescence) | cytosol | - | - | -
ETCPC: Energy transfer (Phycocyanin to allophycocyanin) | Allocyanobilin (phycobilisome core) + Excited phycocyanin -> Excited allocyanobilin (phycobilisome core) + (3Z)-Phycocyanobilin | cytosol | - | SYNPCC7942_RS01655 and SYNPCC7942_RS01660 and SYNPCC7942_RS01665 and SYNPCC7942_RS01670 and SYNPCC7942_RS05370 and SYNPCC7942_RS05375 and SYNPCC7942_RS05395 and SYNPCC7942_RS05400 and SYNPCC7942_RS05410 and SYNPCC7942_RS05380 and SYNPCC7942_RS05385 and SYNPCC7942_RS10300 and SYNPCC7942_RS05390 | -
STACPSI: State transition energy transfer (Allophycocyanin to PSI ChlA Qy) | Excited allocyanobilin (phycobilisome core) + 0.9 Chlorophyll a -> Allocyanobilin (phycobilisome core) + 0.9 Photosystem I excited chlorophyll A, Qy band (long wavelength) + 0.1 Photon energy loss (heat/fluorescence) | cytosol | - | SYNPCC7942_RS01220 | -
PHOA530um: Photon absorption (520nm-540nm) | Photon (520nm-540nm) [extracellular space] + (3Z)-Phycocyanobilin [cytosol] -> Excited phycocyanin [cytosol] | several | - | - | -
PHOA550um: Photon absorption (540nm-560nm) | Photon (540nm-560nm) [extracellular space] + (3Z)-Phycocyanobilin [cytosol] -> Excited phycocyanin [cytosol] | several | - | - | -
PHOA570um: Photon absorption (560nm-580nm) | Photon (560nm-580nm) [extracellular space] + (3Z)-Phycocyanobilin [cytosol] -> Excited phycocyanin [cytosol] | several | - | - | -
PHOA590um: Photon absorption (580-600nm) | Photon (580nm-600nm) [extracellular space] + (3Z)-Phycocyanobilin [cytosol] -> Excited phycocyanin [cytosol] | several | - | - | -
PHOA610um: Photon absorption (600nm-620nm) | Photon (600nm-620nm) [extracellular space] + (3Z)-Phycocyanobilin [cytosol] -> Excited phycocyanin [cytosol] | several | - | - | -
PHOA630um: Photon absorption (620nm-640nm) | Photon (620nm-640nm) [extracellular space] + (3Z)-Phycocyanobilin [cytosol] -> Excited phycocyanin [cytosol] | several | - | - | -
PHOA650um: Photon absorption (640nm-660nm) | Photon (640nm-660nm) [extracellular space] + (3Z)-Phycocyanobilin [cytosol] -> Excited phycocyanin [cytosol] | several | - | - | -
PHOA670um: Photon absorption (660nm-680nm) | Photon (660nm-680nm) [extracellular space] + (3Z)-Phycocyanobilin [cytosol] -> Excited phycocyanin [cytosol] | several | - | - | -
PSIICRum: Photosystem II charge recombination | PSII reaction center P680, excited + 0.01 PSII D1 protein -> PSII reaction center P680 + 0.01 Damaged PSII D1 protein | thylakoid membrane | - | - | -
NGAM_D1um: Non-growth associated maintenance: PSII D1 protein repair | 360 ATP [cytosol] + 720 GTP [cytosol] + 1080 H2O [cytosol] + Damaged PSII D1 protein [thylakoid membrane] -> 360 ADP [cytosol] + 720 GDP [cytosol] + 1080 H+ [cytosol] + 1080 Phosphate [cytosol] + PSII D1 protein [thylakoid membrane] | several | - | - | -
PSIIum: Photosystem II | 2 H2O [thylakoid] + 3.9996 H+ [cytosol] + 4 PSII reaction center P680, excited [thylakoid membrane] + 1.9998 Plastoquinone [thylakoid membrane] + 0.0004 PSII D1 protein [thylakoid membrane] -> 4 H+ [thylakoid] + O2 [thylakoid] + 4 PSII reaction center P680 [thylakoid membrane] + 1.9998 Plastoquinol [thylakoid membrane] + 0.0004 Damaged PSII D1 protein [thylakoid membrane] | several | - | (SYNPCC7942_RS01140 and SYNPCC7942_RS01145 and SYNPCC7942_RS01500 and SYNPCC7942_RS01750 and SYNPCC7942_RS02165 and SYNPCC7942_RS13675 and SYNPCC7942_RS03355 and SYNPCC7942_RS03360 and SYNPCC7942_RS03570 and SYNPCC7942_RS03575 and psbM and SYNPCC7942_RS04600 and SYNPCC7942_RS05330 and SYNPCC7942_RS13745 and SYNPCC7942_RS06020 and SYNPCC7942_RS06025 and SYNPCC7942_RS06030 and SYNPCC7942_RS08350 and SYNPCC7942_RS08550 and SYNPCC7942_RS08555 and SYNPCC7942_RS13795 and SYNPCC7942_RS09545 and SYNPCC7942_RS09955 and SYNPCC7942_RS10225 and psbZ and SYNPCC7942_RS12590 and None) or (SYNPCC7942_RS01140 and SYNPCC7942_RS01145 and SYNPCC7942_RS01500 and SYNPCC7942_RS01750 and SYNPCC7942_RS02165 and SYNPCC7942_RS13675 and SYNPCC7942_RS03355 and SYNPCC7942_RS03360 and SYNPCC7942_RS03570 and SYNPCC7942_RS03575 and psbM and SYNPCC7942_RS05330 and SYNPCC7942_RS13745 and SYNPCC7942_RS06020 and SYNPCC7942_RS06025 and SYNPCC7942_RS06030 and SYNPCC7942_RS07110 and SYNPCC7942_RS08350 and SYNPCC7942_RS08550 and SYNPCC7942_RS08555 and SYNPCC7942_RS13795 and SYNPCC7942_RS09545 and SYNPCC7942_RS09955 and SYNPCC7942_RS10225 and psbZ and SYNPCC7942_RS12590 and None) | -
NDH_1_1_um_copy1: NAD(P)H dehydrogenase (plastoquinone-8 & 4 protons)( Thylakoid) | 2 Reduced ferredoxin [cytosol] + 5 H+ [cytosol] + Plastoquinone [thylakoid membrane] -> 2 Oxidized ferredoxin [cytosol] + 3 H+ [thylakoid] + Plastoquinol [thylakoid membrane] | several | - | SYNPCC7942_RS06865 and SYNPCC7942_RS07240 and SYNPCC7942_RS06045 and SYNPCC7942_RS06880 and SYNPCC7942_RS06875 and SYNPCC7942_RS08870 and SYNPCC7942_RS06870 and SYNPCC7942_RS06055 and SYNPCC7942_RS06050 and None and SYNPCC7942_RS11345 and SYNPCC7942_RS10050 and SYNPCC7942_RS12620 and SYNPCC7942_RS13830 and SYNPCC7942_RS09675 and SYNPCC7942_RS05670 and None and None and SYNPCC7942_RS07360 and SYNPCC7942_RS10025 | -
NDH_1_4_um_copy1: NAD(P)H dehydrogenase, carbon dioxide coupled (plastoquinone-8 & 4 protons)( Thylakoid) | CO2 [cytosol] + 2 Reduced ferredoxin [cytosol] + H2O [cytosol] + 4 H+ [cytosol] + Plastoquinone [thylakoid membrane] -> 2 Oxidized ferredoxin [cytosol] + 3 H+ [thylakoid] + Bicarbonate [cytosol] + Plastoquinol [thylakoid membrane] | several | - | SYNPCC7942_RS06865 and SYNPCC7942_RS07240 and SYNPCC7942_RS06045 and SYNPCC7942_RS06880 and SYNPCC7942_RS06875 and SYNPCC7942_RS08870 and SYNPCC7942_RS06870 and SYNPCC7942_RS06055 and SYNPCC7942_RS06050 and None and SYNPCC7942_RS11345 and SYNPCC7942_RS10050 and SYNPCC7942_RS12620 and SYNPCC7942_RS13830 and SYNPCC7942_RS09675 and SYNPCC7942_RS05670 and SYNPCC7942_RS10605 and SYNPCC7942_RS10600 and SYNPCC7942_RS10610 and SYNPCC7942_RS10615 | -
NDH_1_1_um_copy2: NAD(P)H dehydrogenase (plastoquinone-8 & 4 protons)( Thylakoid) | 2 Reduced ferredoxin [cytosol] + 5 H+ [cytosol] + Plastoquinone [thylakoid membrane] -> 2 Oxidized ferredoxin [cytosol] + 3 H+ [thylakoid] + Plastoquinol [thylakoid membrane] | several | - | SYNPCC7942_RS06865 and SYNPCC7942_RS07240 and SYNPCC7942_RS06045 and SYNPCC7942_RS06880 and SYNPCC7942_RS06875 and SYNPCC7942_RS08870 and SYNPCC7942_RS06870 and SYNPCC7942_RS06055 and SYNPCC7942_RS06050 and None and SYNPCC7942_RS11345 and SYNPCC7942_RS10050 and SYNPCC7942_RS12620 and SYNPCC7942_RS13830 and SYNPCC7942_RS09675 and SYNPCC7942_RS05670 and SYNPCC7942_RS10025 and None and None and SYNPCC7942_RS10020 | - Closed in the default model.
CYTBD4cm: Cytochrome bd oxidase (plastoquinone utilizing, non-proton translocating) | 4 H+ [cytosol] + O2 [cytosol] + 2 Plastoquinol [cytosolic membrane] -> 2 H2O [cytosol] + 4 H+ [periplasm] + 2 Plastoquinone [cytosolic membrane] | several | - | SYNPCC7942_RS08975 and SYNPCC7942_RS08980 | -
NDHPQRcm: NADH:plastoquinone reductase (non-electrogenic) | H+ [cytosol] + NADH [cytosol] + Plastoquinone [cytosolic membrane] -> NAD+ [cytosol] + Plastoquinol [cytosolic membrane] | several | - | SYNPCC7942_RS01005 or SYNPCC7942_RS00515 | -